A KEGG organism pathway
Organism: Usitatibacter palustris (Prokaryotes > Bacteria > Betaproteobacteria > Usitatibacter)
Derived from the reference map by orthology, which does not show that the pathway is active here.

[Reaction sequence 1]
1) Acetyl-[acyl-carrier protein] + Malonyl-[acyl-carrier protein] => Acetoacetyl-[acp]. Acetyl-[acyl-carrier protein] + Malonyl-[acyl-carrier protein] <=> Acetoacetyl-[acp] + CO2 + Acyl-carrier protein (R04355, EC 2.3.1.179, 2.3.1.41). Catalysed by 3-oxoacyl-[acyl-carrier-protein] synthase I: DSM104440_02551; 3-oxoacyl-[acyl-carrier-protein] synthase II: fabF (DSM104440_02023).
2) Acetoacetyl-[acp] => (3R)-3-Hydroxybutanoyl-[acyl-carrier protein]. (3R)-3-Hydroxybutanoyl-[acyl-carrier protein] + NADP+ <=> Acetoacetyl-[acp] + NADPH + H+ (R04533, EC 1.1.1.100). Catalysed by 3-oxoacyl-[acyl-carrier protein] reductase: fabG_1 (DSM104440_00711), fabG_2 (DSM104440_01123), fabG_3 (DSM104440_02025).
3) (3R)-3-Hydroxybutanoyl-[acyl-carrier protein] => But-2-enoyl-[acyl-carrier protein]. (3R)-3-Hydroxybutanoyl-[acyl-carrier protein] <=> But-2-enoyl-[acyl-carrier protein] + H2O (R04428, EC 4.2.1.59). Catalysed by 3-hydroxyacyl-[acyl-carrier-protein] dehydratase: fabZ (DSM104440_00950).
4) But-2-enoyl-[acyl-carrier protein] => Butyryl-[acp]. Butyryl-[acp] + NAD+ <=> But-2-enoyl-[acyl-carrier protein] + NADH + H+ (R04429, EC 1.3.1.9). Catalysed by enoyl-[acyl-carrier protein] reductase I: fabI (DSM104440_02469). Alternatively: Butyryl-[acp] + NADP+ <=> But-2-enoyl-[acyl-carrier protein] + NADPH + H+ (R04430, EC 1.3.1.10). Catalysed by enoyl-[acyl-carrier protein] reductase I: fabI.
5) Butyryl-[acp] + Malonyl-[acyl-carrier protein] => 3-Oxohexanoyl-[acp]. Butyryl-[acp] + Malonyl-[acyl-carrier protein] <=> 3-Oxohexanoyl-[acp] + CO2 + Acyl-carrier protein (R04952, EC 2.3.1.179, 2.3.1.41). Catalysed by 3-oxoacyl-[acyl-carrier-protein] synthase I: DSM104440_02551; 3-oxoacyl-[acyl-carrier-protein] synthase II: fabF.
6) 3-Oxohexanoyl-[acp] => (3R)-3-Hydroxyhexanoyl-[acyl-carrier protein]. (3R)-3-Hydroxyhexanoyl-[acyl-carrier protein] + NADP+ <=> 3-Oxohexanoyl-[acp] + NADPH + H+ (R04953, EC 1.1.1.100). Catalysed by 3-oxoacyl-[acyl-carrier protein] reductase: fabG_1, fabG_2, fabG_3.
7) (3R)-3-Hydroxyhexanoyl-[acyl-carrier protein] => trans-Hex-2-enoyl-[acp]. (3R)-3-Hydroxyhexanoyl-[acyl-carrier protein] <=> trans-Hex-2-enoyl-[acp] + H2O (R04954, EC 4.2.1.59). Catalysed by 3-hydroxyacyl-[acyl-carrier-protein] dehydratase: fabZ.
8) trans-Hex-2-enoyl-[acp] => Hexanoyl-[acp]. Hexanoyl-[acp] + NAD+ <=> trans-Hex-2-enoyl-[acp] + NADH + H+ (R04955, EC 1.3.1.9). Catalysed by enoyl-[acyl-carrier protein] reductase I: fabI. Alternatively: Hexanoyl-[acp] + NADP+ <=> trans-Hex-2-enoyl-[acp] + NADPH + H+ (R04956, EC 1.3.1.10). Catalysed by enoyl-[acyl-carrier protein] reductase I: fabI.
9) Hexanoyl-[acp] + Malonyl-[acyl-carrier protein] => 3-Oxooctanoyl-[acp]. Hexanoyl-[acp] + Malonyl-[acyl-carrier protein] <=> 3-Oxooctanoyl-[acp] + CO2 + Acyl-carrier protein (R04957, EC 2.3.1.179, 2.3.1.41). Catalysed by 3-oxoacyl-[acyl-carrier-protein] synthase I: DSM104440_02551; 3-oxoacyl-[acyl-carrier-protein] synthase II: fabF.
10) 3-Oxooctanoyl-[acp] => (3R)-3-Hydroxyoctanoyl-[acyl-carrier protein]. (3R)-3-Hydroxyoctanoyl-[acyl-carrier protein] + NADP+ <=> 3-Oxooctanoyl-[acp] + NADPH + H+ (R04536, EC 1.1.1.100). Catalysed by 3-oxoacyl-[acyl-carrier protein] reductase: fabG_1, fabG_2, fabG_3.
11) (3R)-3-Hydroxyoctanoyl-[acyl-carrier protein] => trans-Oct-2-enoyl-[acp]. (3R)-3-Hydroxyoctanoyl-[acyl-carrier protein] <=> trans-Oct-2-enoyl-[acp] + H2O (R04537, EC 4.2.1.59). Catalysed by 3-hydroxyacyl-[acyl-carrier-protein] dehydratase: fabZ.
12) trans-Oct-2-enoyl-[acp] => Octanoyl-[acp]. Octanoyl-[acp] + NAD+ <=> trans-Oct-2-enoyl-[acp] + NADH + H+ (R04958, EC 1.3.1.9). Catalysed by enoyl-[acyl-carrier protein] reductase I: fabI. Alternatively: Octanoyl-[acp] + NADP+ <=> trans-Oct-2-enoyl-[acp] + NADPH + H+ (R04959, EC 1.3.1.10). Catalysed by enoyl-[acyl-carrier protein] reductase I: fabI.
13) Octanoyl-[acp] + Malonyl-[acyl-carrier protein] => 3-Oxodecanoyl-[acp]. Octanoyl-[acp] + Malonyl-[acyl-carrier protein] <=> 3-Oxodecanoyl-[acp] + CO2 + Acyl-carrier protein (R04960, EC 2.3.1.179, 2.3.1.41). Catalysed by 3-oxoacyl-[acyl-carrier-protein] synthase I: DSM104440_02551; 3-oxoacyl-[acyl-carrier-protein] synthase II: fabF.
14) 3-Oxodecanoyl-[acp] => (3R)-3-Hydroxydecanoyl-[acyl-carrier protein]. (3R)-3-Hydroxydecanoyl-[acyl-carrier protein] + NADP+ <=> 3-Oxodecanoyl-[acp] + NADPH (R04534, EC 1.1.1.100). Catalysed by 3-oxoacyl-[acyl-carrier protein] reductase: fabG_1, fabG_2, fabG_3.
15) (3R)-3-Hydroxydecanoyl-[acyl-carrier protein] => trans-Dec-2-enoyl-[acp]. (3R)-3-Hydroxydecanoyl-[acyl-carrier protein] <=> trans-Dec-2-enoyl-[acp] + H2O (R04535, EC 4.2.1.59). Catalysed by 3-hydroxyacyl-[acyl-carrier-protein] dehydratase: fabZ.
16) trans-Dec-2-enoyl-[acp] => Decanoyl-[acp]. Decanoyl-[acp] + NAD+ <=> trans-Dec-2-enoyl-[acp] + NADH + H+ (R04961, EC 1.3.1.9). Catalysed by enoyl-[acyl-carrier protein] reductase I: fabI. Alternatively: Decanoyl-[acp] + NADP+ <=> trans-Dec-2-enoyl-[acp] + NADPH + H+ (R04962, EC 1.3.1.10). Catalysed by enoyl-[acyl-carrier protein] reductase I: fabI.
17) Decanoyl-[acp] + Malonyl-[acyl-carrier protein] => 3-Oxododecanoyl-[acp]. Decanoyl-[acp] + Malonyl-[acyl-carrier protein] <=> 3-Oxododecanoyl-[acp] + CO2 + Acyl-carrier protein (R04963, EC 2.3.1.179, 2.3.1.41). Catalysed by 3-oxoacyl-[acyl-carrier-protein] synthase I: DSM104440_02551; 3-oxoacyl-[acyl-carrier-protein] synthase II: fabF.
18) 3-Oxododecanoyl-[acp] => (3R)-3-Hydroxydodecanoyl-[acyl-carrier protein]. (3R)-3-Hydroxydodecanoyl-[acyl-carrier protein] + NADP+ <=> 3-Oxododecanoyl-[acp] + NADPH + H+ (R04964, EC 1.1.1.100). Catalysed by 3-oxoacyl-[acyl-carrier protein] reductase: fabG_1, fabG_2, fabG_3.
19) (3R)-3-Hydroxydodecanoyl-[acyl-carrier protein] => trans-Dodec-2-enoyl-[acp]. (3R)-3-Hydroxydodecanoyl-[acyl-carrier protein] <=> trans-Dodec-2-enoyl-[acp] + H2O (R04965, EC 4.2.1.59). Catalysed by 3-hydroxyacyl-[acyl-carrier-protein] dehydratase: fabZ.
20) trans-Dodec-2-enoyl-[acp] => Dodecanoyl-[acyl-carrier protein]. Dodecanoyl-[acyl-carrier protein] + NAD+ <=> trans-Dodec-2-enoyl-[acp] + NADH + H+ (R04724, EC 1.3.1.9). Catalysed by enoyl-[acyl-carrier protein] reductase I: fabI. Alternatively: Dodecanoyl-[acyl-carrier protein] + NADP+ <=> trans-Dodec-2-enoyl-[acp] + NADPH + H+ (R04725, EC 1.3.1.10). Catalysed by enoyl-[acyl-carrier protein] reductase I: fabI.
21) Dodecanoyl-[acyl-carrier protein] + Malonyl-[acyl-carrier protein] => 3-Oxotetradecanoyl-[acp]. Dodecanoyl-[acyl-carrier protein] + Malonyl-[acyl-carrier protein] <=> 3-Oxotetradecanoyl-[acp] + CO2 + Acyl-carrier protein (R04726, EC 2.3.1.179, 2.3.1.41). Catalysed by 3-oxoacyl-[acyl-carrier-protein] synthase I: DSM104440_02551; 3-oxoacyl-[acyl-carrier-protein] synthase II: fabF.
22) 3-Oxotetradecanoyl-[acp] => (3R)-3-Hydroxytetradecanoyl-[acyl-carrier protein]. (3R)-3-Hydroxytetradecanoyl-[acyl-carrier protein] + NADP+ <=> 3-Oxotetradecanoyl-[acp] + NADPH + H+ (R04566, EC 1.1.1.100). Catalysed by 3-oxoacyl-[acyl-carrier protein] reductase: fabG_1, fabG_2, fabG_3.
23) (3R)-3-Hydroxytetradecanoyl-[acyl-carrier protein] => trans-Tetradec-2-enoyl-[acp]. (3R)-3-Hydroxytetradecanoyl-[acyl-carrier protein] <=> trans-Tetradec-2-enoyl-[acp] + H2O (R04568, EC 4.2.1.59). Catalysed by 3-hydroxyacyl-[acyl-carrier-protein] dehydratase: fabZ.
24) trans-Tetradec-2-enoyl-[acp] => Tetradecanoyl-[acp]. Tetradecanoyl-[acp] + NAD+ <=> trans-Tetradec-2-enoyl-[acp] + NADH + H+ (R04966, EC 1.3.1.9). Catalysed by enoyl-[acyl-carrier protein] reductase I: fabI. Alternatively: Tetradecanoyl-[acp] + NADP+ <=> trans-Tetradec-2-enoyl-[acp] + NADPH + H+ (R04967, EC 1.3.1.10). Catalysed by enoyl-[acyl-carrier protein] reductase I: fabI.
25) Tetradecanoyl-[acp] + Malonyl-[acyl-carrier protein] => 3-Oxohexadecanoyl-[acp]. Tetradecanoyl-[acp] + Malonyl-[acyl-carrier protein] <=> 3-Oxohexadecanoyl-[acp] + CO2 + Acyl-carrier protein (R04968, EC 2.3.1.179, 2.3.1.41). Catalysed by 3-oxoacyl-[acyl-carrier-protein] synthase I: DSM104440_02551; 3-oxoacyl-[acyl-carrier-protein] synthase II: fabF.
26) 3-Oxohexadecanoyl-[acp] => (3R)-3-Hydroxypalmitoyl-[acyl-carrier protein]. (3R)-3-Hydroxypalmitoyl-[acyl-carrier protein] + NADP+ <=> 3-Oxohexadecanoyl-[acp] + NADPH + H+ (R04543, EC 1.1.1.100). Catalysed by 3-oxoacyl-[acyl-carrier protein] reductase: fabG_1, fabG_2, fabG_3.
27) (3R)-3-Hydroxypalmitoyl-[acyl-carrier protein] => trans-Hexadec-2-enoyl-[acp]. (3R)-3-Hydroxypalmitoyl-[acyl-carrier protein] <=> trans-Hexadec-2-enoyl-[acp] + H2O (R04544, EC 4.2.1.59). Catalysed by 3-hydroxyacyl-[acyl-carrier-protein] dehydratase: fabZ.
28) trans-Hexadec-2-enoyl-[acp] => Hexadecanoyl-[acp]. Hexadecanoyl-[acp] + NAD+ <=> trans-Hexadec-2-enoyl-[acp] + NADH + H+ (R04969, EC 1.3.1.9). Catalysed by enoyl-[acyl-carrier protein] reductase I: fabI. Alternatively: Hexadecanoyl-[acp] + NADP+ <=> trans-Hexadec-2-enoyl-[acp] + NADPH + H+ (R04970, EC 1.3.1.10). Catalysed by enoyl-[acyl-carrier protein] reductase I: fabI.

[Reaction sequence 2]
1) Palmitoyl-CoA => trans-Hexadec-2-enoyl-CoA. Palmitoyl-CoA + FAD <=> trans-Hexadec-2-enoyl-CoA + FADH2 (R01279, EC 1.3.8.7, 1.3.99.-). Catalysed by acyl-CoA dehydrogenase: acrC (DSM104440_00136); acyl-CoA dehydrogenase: fadE (DSM104440_00715).
2) trans-Hexadec-2-enoyl-CoA <=> (S)-3-Hydroxyhexadecanoyl-CoA. (S)-3-Hydroxyhexadecanoyl-CoA <=> trans-Hexadec-2-enoyl-CoA + H2O (R04738, EC 4.2.1.17). Catalysed by 3-hydroxyacyl-CoA dehydrogenase / enoyl-CoA hydratase / 3-hydroxybutyryl-CoA epimerase: fadJ_2 (DSM104440_00718).
3) (S)-3-Hydroxyhexadecanoyl-CoA <=> 3-Oxopalmitoyl-CoA. (S)-3-Hydroxyhexadecanoyl-CoA + NAD+ <=> 3-Oxopalmitoyl-CoA + NADH + H+ (R04737, EC 1.1.1.35). Catalysed by 3-hydroxyacyl-CoA dehydrogenase / enoyl-CoA hydratase / 3-hydroxybutyryl-CoA epimerase: fadJ_2; 3-hydroxyacyl-CoA dehydrogenase: fadJ_1 (DSM104440_00140), fadN (DSM104440_00726).
4) 3-Oxopalmitoyl-CoA <=> Tetradecanoyl-CoA + Acetyl-CoA. Tetradecanoyl-CoA + Acetyl-CoA <=> CoA + 3-Oxopalmitoyl-CoA (R03991, EC 2.3.1.16). Catalysed by acetyl-CoA acyltransferase: fadA_1 (DSM104440_00139), fadA_2 (DSM104440_00728).
5) Tetradecanoyl-CoA => trans-Tetradec-2-enoyl-CoA. Tetradecanoyl-CoA + FAD <=> trans-Tetradec-2-enoyl-CoA + FADH2 (R03990, EC 1.3.8.7, 1.3.99.-). Catalysed by acyl-CoA dehydrogenase: acrC; acyl-CoA dehydrogenase: fadE.
6) trans-Tetradec-2-enoyl-CoA <=> (S)-3-Hydroxytetradecanoyl-CoA. (S)-3-Hydroxytetradecanoyl-CoA <=> trans-Tetradec-2-enoyl-CoA + H2O (R04740, EC 4.2.1.17). Catalysed by 3-hydroxyacyl-CoA dehydrogenase / enoyl-CoA hydratase / 3-hydroxybutyryl-CoA epimerase: fadJ_2.
7) (S)-3-Hydroxytetradecanoyl-CoA <=> 3-Oxotetradecanoyl-CoA. (S)-3-Hydroxytetradecanoyl-CoA + NAD+ <=> 3-Oxotetradecanoyl-CoA + NADH (R04739, EC 1.1.1.35). Catalysed by 3-hydroxyacyl-CoA dehydrogenase / enoyl-CoA hydratase / 3-hydroxybutyryl-CoA epimerase: fadJ_2; 3-hydroxyacyl-CoA dehydrogenase: fadJ_1, fadN.
8) 3-Oxotetradecanoyl-CoA <=> Lauroyl-CoA + Acetyl-CoA. Lauroyl-CoA + Acetyl-CoA <=> CoA + 3-Oxotetradecanoyl-CoA (R03858, EC 2.3.1.16). Catalysed by acetyl-CoA acyltransferase: fadA_1, fadA_2.
9) Lauroyl-CoA => 2-trans-Dodecenoyl-CoA. Lauroyl-CoA + FAD <=> 2-trans-Dodecenoyl-CoA + FADH2 (R03857, EC 1.3.8.7, 1.3.99.-). Catalysed by acyl-CoA dehydrogenase: acrC; acyl-CoA dehydrogenase: fadE.
10) 2-trans-Dodecenoyl-CoA <=> (S)-3-Hydroxydodecanoyl-CoA. (S)-3-Hydroxydodecanoyl-CoA <=> 2-trans-Dodecenoyl-CoA + H2O (R04170, EC 4.2.1.17). Catalysed by 3-hydroxyacyl-CoA dehydrogenase / enoyl-CoA hydratase / 3-hydroxybutyryl-CoA epimerase: fadJ_2.
11) (S)-3-Hydroxydodecanoyl-CoA <=> 3-Oxododecanoyl-CoA. (S)-3-Hydroxydodecanoyl-CoA + NAD+ <=> 3-Oxododecanoyl-CoA + NADH + H+ (R04741, EC 1.1.1.35). Catalysed by 3-hydroxyacyl-CoA dehydrogenase / enoyl-CoA hydratase / 3-hydroxybutyryl-CoA epimerase: fadJ_2; 3-hydroxyacyl-CoA dehydrogenase: fadJ_1, fadN.
12) 3-Oxododecanoyl-CoA <=> Decanoyl-CoA + Acetyl-CoA. Decanoyl-CoA + Acetyl-CoA <=> CoA + 3-Oxododecanoyl-CoA (R04742, EC 2.3.1.16). Catalysed by acetyl-CoA acyltransferase: fadA_1, fadA_2.
13) Decanoyl-CoA => trans-Dec-2-enoyl-CoA. Decanoyl-CoA + FAD <=> trans-Dec-2-enoyl-CoA + FADH2 (R04754, EC 1.3.8.7, 1.3.99.-). Catalysed by acyl-CoA dehydrogenase: acrC; acyl-CoA dehydrogenase: fadE.
14) trans-Dec-2-enoyl-CoA <=> (S)-Hydroxydecanoyl-CoA. (S)-Hydroxydecanoyl-CoA <=> trans-Dec-2-enoyl-CoA + H2O (R04744, EC 4.2.1.17). Catalysed by 3-hydroxyacyl-CoA dehydrogenase / enoyl-CoA hydratase / 3-hydroxybutyryl-CoA epimerase: fadJ_2.
15) (S)-Hydroxydecanoyl-CoA <=> 3-Oxodecanoyl-CoA. (S)-Hydroxydecanoyl-CoA + NAD+ <=> 3-Oxodecanoyl-CoA + NADH + H+ (R04743, EC 1.1.1.35). Catalysed by 3-hydroxyacyl-CoA dehydrogenase: fadJ_1, fadN.
16) 3-Oxodecanoyl-CoA <=> Octanoyl-CoA + Acetyl-CoA. Octanoyl-CoA + Acetyl-CoA <=> CoA + 3-Oxodecanoyl-CoA (R03778, EC 2.3.1.16). Catalysed by acetyl-CoA acyltransferase: fadA_1, fadA_2.
17) Octanoyl-CoA => trans-Oct-2-enoyl-CoA. Octanoyl-CoA + FAD <=> trans-Oct-2-enoyl-CoA + FADH2 (R03777, EC 1.3.8.7, 1.3.99.-). Catalysed by acyl-CoA dehydrogenase: acrC; acyl-CoA dehydrogenase: fadE.
18) trans-Oct-2-enoyl-CoA <=> (S)-3-Hydroxyoctanoyl-CoA. (S)-3-Hydroxyoctanoyl-CoA <=> trans-Oct-2-enoyl-CoA + H2O (R04746, EC 4.2.1.17). Catalysed by 3-hydroxyacyl-CoA dehydrogenase / enoyl-CoA hydratase / 3-hydroxybutyryl-CoA epimerase: fadJ_2.
19) (S)-3-Hydroxyoctanoyl-CoA <=> 3-Oxooctanoyl-CoA. (S)-3-Hydroxyoctanoyl-CoA + NAD+ <=> 3-Oxooctanoyl-CoA + NADH + H+ (R04745, EC 1.1.1.35). Catalysed by 3-hydroxyacyl-CoA dehydrogenase / enoyl-CoA hydratase / 3-hydroxybutyryl-CoA epimerase: fadJ_2; 3-hydroxyacyl-CoA dehydrogenase: fadJ_1, fadN.
20) 3-Oxooctanoyl-CoA <=> Hexanoyl-CoA + Acetyl-CoA. Hexanoyl-CoA + Acetyl-CoA <=> CoA + 3-Oxooctanoyl-CoA (R04747, EC 2.3.1.16). Catalysed by acetyl-CoA acyltransferase: fadA_1, fadA_2.
21) Hexanoyl-CoA => trans-Hex-2-enoyl-CoA. Hexanoyl-CoA + FAD <=> trans-Hex-2-enoyl-CoA + FADH2 (R04751, EC 1.3.8.7, 1.3.99.-). Catalysed by acyl-CoA dehydrogenase: acrC; acyl-CoA dehydrogenase: fadE.
22) trans-Hex-2-enoyl-CoA <=> (S)-Hydroxyhexanoyl-CoA. (S)-Hydroxyhexanoyl-CoA <=> trans-Hex-2-enoyl-CoA + H2O (R04749, EC 4.2.1.17). Catalysed by 3-hydroxyacyl-CoA dehydrogenase / enoyl-CoA hydratase / 3-hydroxybutyryl-CoA epimerase: fadJ_2.
23) (S)-Hydroxyhexanoyl-CoA <=> 3-Oxohexanoyl-CoA. (S)-Hydroxyhexanoyl-CoA + NAD+ <=> 3-Oxohexanoyl-CoA + NADH + H+ (R04748, EC 1.1.1.35). Catalysed by 3-hydroxyacyl-CoA dehydrogenase / enoyl-CoA hydratase / 3-hydroxybutyryl-CoA epimerase: fadJ_2; 3-hydroxyacyl-CoA dehydrogenase: fadJ_1, fadN.
24) 3-Oxohexanoyl-CoA <=> Butanoyl-CoA + Acetyl-CoA. Acetyl-CoA + Butanoyl-CoA <=> CoA + 3-Oxohexanoyl-CoA (R01177, EC 2.3.1.16, 2.3.1.9). Catalysed by acetyl-CoA C-acetyltransferase: fadI (DSM104440_00101), fadA_1, pcaF (DSM104440_00716), thlA (DSM104440_01781); acetyl-CoA acyltransferase: fadA_1, fadA_2.
25) Butanoyl-CoA <=> Crotonoyl-CoA. Butanoyl-CoA + FAD <=> FADH2 + Crotonoyl-CoA (R01175, EC 1.3.8.7, 1.3.99.-). Catalysed by acyl-CoA dehydrogenase: acrC; acyl-CoA dehydrogenase: fadE.
26) Crotonoyl-CoA <=> (S)-3-Hydroxybutanoyl-CoA. (S)-3-Hydroxybutanoyl-CoA <=> Crotonoyl-CoA + H2O (R03026, EC 4.2.1.17). Catalysed by 3-hydroxyacyl-CoA dehydrogenase / enoyl-CoA hydratase / 3-hydroxybutyryl-CoA epimerase: fadJ_2.
27) (S)-3-Hydroxybutanoyl-CoA <=> Acetoacetyl-CoA. (S)-3-Hydroxybutanoyl-CoA + NAD+ <=> Acetoacetyl-CoA + NADH + H+ (R01975, EC 1.1.1.35). Catalysed by 3-hydroxyacyl-CoA dehydrogenase / enoyl-CoA hydratase / 3-hydroxybutyryl-CoA epimerase: fadJ_2; 3-hydroxyacyl-CoA dehydrogenase: fadJ_1, fadN.
28) Acetoacetyl-CoA <=> Acetyl-CoA. 2 Acetyl-CoA <=> CoA + Acetoacetyl-CoA (R00238, EC 2.3.1.16, 2.3.1.9). Catalysed by acetyl-CoA C-acetyltransferase: fadI, fadA_1, pcaF, thlA; acetyl-CoA acyltransferase: fadA_1, fadA_2.

[Reaction sequence 3 (genes listed for only part of it)]
1) Acetyl-CoA => Malonyl-CoA. ATP + Acetyl-CoA + HCO3- <=> ADP + Orthophosphate + Malonyl-CoA (R00742, EC 6.4.1.2). Catalysed by acetyl-CoA carboxylase, biotin carboxylase subunit: accC (DSM104440_03742); acetyl-CoA carboxylase carboxyl transferase subunit alpha: accA (DSM104440_02535); acetyl-CoA carboxylase carboxyl transferase subunit beta: accD (DSM104440_01490); acetyl-CoA carboxylase biotin carboxyl carrier protein: accB (DSM104440_03741).
2) Malonyl-CoA => Malonyl-[acyl-carrier protein]. Malonyl-CoA + Acyl-carrier protein <=> CoA + Malonyl-[acyl-carrier protein] (R01626, EC 2.3.1.39). Catalysed by [acyl-carrier-protein] S-malonyltransferase: fabD (DSM104440_02026).
3) From the substrate of step 1: Acetyl-CoA => Acetyl-[acyl-carrier protein]. Reaction R01624. No gene is listed for this step.
4) Acetyl-[acyl-carrier protein] + Malonyl-[acyl-carrier protein] => Acetoacetyl-[acp]. Reaction R04355 (DSM104440_02551, fabF), as in step 1 of reaction sequence 1.
  Alternative to steps 3-4: Acetyl-CoA + Malonyl-[acyl-carrier protein] => Acetoacetyl-[acp]. Acetyl-CoA + Malonyl-[acyl-carrier protein] <=> Acetoacetyl-[acp] + CoA + CO2 (R10707, EC 2.3.1.180). Catalysed by 3-oxoacyl-[acyl-carrier-protein] synthase III: fabH (DSM104440_02027).

[Further reactions]
  Hexadecanoic acid => Palmitoyl-CoA. ATP + Hexadecanoic acid + CoA <=> AMP + Palmitoyl-CoA + Diphosphate (R01280, EC 6.2.1.3). Catalysed by long-chain-fatty-acid---CoA ligase: DSM104440_00722, DSM104440_01788, fadD (DSM104440_01998).
  Hexadecanoyl-[acp] => 3-Oxostearoyl-[acp]. Hexadecanoyl-[acp] + Malonyl-[acyl-carrier protein] <=> 3-Oxostearoyl-[acp] + Acyl-carrier protein + CO2 (R07762, EC 2.3.1.179, 2.3.1.41). Catalysed by 3-oxoacyl-[acyl-carrier-protein] synthase I: DSM104440_02551; 3-oxoacyl-[acyl-carrier-protein] synthase II: fabF.
  3-Oxostearoyl-[acp] => (3R)-3-Hydroxyoctadecanoyl-[acyl-carrier protein]. 3-Oxostearoyl-[acp] + NADPH + H+ <=> (3R)-3-Hydroxyoctadecanoyl-[acyl-carrier protein] + NADP+ (R07763, EC 1.1.1.100). Catalysed by 3-oxoacyl-[acyl-carrier protein] reductase: fabG_1, fabG_2, fabG_3.
  (3R)-3-Hydroxyoctadecanoyl-[acyl-carrier protein] => (2E)-Octadecenoyl-[acp]. (3R)-3-Hydroxyoctadecanoyl-[acyl-carrier protein] <=> (2E)-Octadecenoyl-[acp] + H2O (R07764, EC 2.3.1.-, 4.2.1.-). Catalysed by 3-hydroxyacyl-[acyl-carrier-protein] dehydratase: fabZ.
  (2E)-Octadecenoyl-[acp] => Octadecanoyl-[acyl-carrier protein]. (2E)-Octadecenoyl-[acp] + NADH + H+ <=> Octadecanoyl-[acyl-carrier protein] + NAD+ (R07765, EC 1.3.1.9). Catalysed by enoyl-[acyl-carrier protein] reductase I: fabI.
  Links Stearoyl-CoA and Oleoyl-CoA. Stearoyl-CoA + 2 Ferrocytochrome b5 + Oxygen + 2 H+ <=> Oleoyl-CoA + 2 Ferricytochrome b5 + 2 H2O (R02222, EC 1.14.19.1). Catalysed by stearoyl-CoA desaturase (Delta-9 desaturase): DSM104440_00524, DSM104440_00810.

Name of this pathway: Fatty acid metabolism - Usitatibacter palustris
KEGG pathway upl01212
Class: Pathway map

[Modules complete in this genome]
  beta-Oxidation, acyl-CoA synthesis (M00086)
  Fatty acid biosynthesis, initiation (M00082)
  Fatty acid biosynthesis, elongation (M00083)
  beta-Oxidation (M00087)

[Related pathways]
  Citrate cycle (TCA cycle)
